1,5-anhydrofructose degradation in an organism or community that the file does not name
Subsystem of GCA_900200035.1 (dienerlab/2026_strain_course), a genome-scale metabolic model of an organism or community that the file does not name. It holds 7 reactions and 4 genes.

1. D-glucose-6-phosphate aldose-ketose-isomerase, EC 5.3.1.9
   D-glucose-6-phosphate <=> D-fructose-6-phosphate  (cytosol)
   Genes: FZTC01000009_1_30

2. D-mannose-6-phosphate aldose-ketose-isomerase, EC 5.3.1.8
   D-mannose-6-phosphate <=> D-fructose-6-phosphate  (cytosol)
   Genes: FZTC01000019_1_602 or FZTC01000021_1_70

3. beta-D-Glucose 6-phosphate ketol-isomerase, EC 5.3.1.9
   beta-D-Glucose 6-phosphate <=> D-fructose-6-phosphate  (cytosol)
   Genes: FZTC01000009_1_30

4. ATP:D-mannose 6-phosphotransferase, EC 2.7.1.1, 2.7.1.2
   ATP + D-Mannose => H+ + ADP + D-mannose-6-phosphate  (cytosol)
   Genes: FZTC01000022_1_268

5. D-mannose-6-phosphate aldose-ketose-isomerase, EC 5.3.1.8
   D-mannose-6-phosphate <=> 6-O-phosphonato-beta-D-fructofuranose  (cytosol)
   Genes: FZTC01000019_1_602 or FZTC01000021_1_70

6. alpha-D-Glucose 6-phosphate ketol-isomerase, EC 5.3.1.9
   6-O-phosphonato-alpha-D-glucopyranose <=> 6-O-phosphonato-beta-D-fructofuranose  (cytosol)
   Genes: FZTC01000009_1_30

7. alpha-D-Glucose 6-phosphate ketol-isomerase, EC 5.3.1.9
   D-glucose-6-phosphate <=> beta-D-Glucose 6-phosphate  (cytosol)
   Genes: FZTC01000009_1_30